AGORA2 Streptococcus agalactiae GB00914: Inositol phosphate metabolism
Organism: Streptococcus agalactiae GB00914
6 reactions and 5 genes.

1. ATP:1D-Myo-Inositol-1, 3, 4, 6-Tetrakisphosphate 5-Phosphotransferase (HMR_6568), EC 2.7.1.140
   ATP + myo-inositol 1,3,4,6-tetrakisphosphate(8-) → ADP + H+ + myo-inositol 1,3,4,5,6-pentakisphosphate(10-)  (cytosol)
   Genes: WP_000604245.1 or SAG0357_RS114215

2. myo-Inositol-hexakisphosphate 6-phosphohydrolase (MINOHPPH)
   H2O + myo-inositol hexakisphosphate(12-) ⇌ myo-inositol 1,3,4,5,6-pentakisphosphate(10-) + phosphate  (cytosol)
   Genes: SAG0357_RS119870

3. Myo-Inositol 1-Phosphatase (MI1PP), EC 3.1.3.25
   H2O + 1D-myo-inositol 1-phosphate(2-) → myo-inositol + phosphate  (cytosol)
   Genes: SAG0357_RS111935

4. Myo-Inositol 3-Phosphatase (MI3PP), EC 3.1.3.25
   H2O + 1D-myo-inositol 3-phosphate(2-) → myo-inositol + phosphate  (cytosol)
   Genes: SAG0357_RS111935

5. Myo-Inositol 4-Phosphatase (MI4PP), EC 3.1.3.25
   H2O + 1D-myo-inositol 4-phosphate(2-) → myo-inositol + phosphate  (cytosol)
   Genes: SAG0357_RS111935

6. ATP:1-phosphatidyl-1D-myo-inositol-4-phosphate 5-phosphotransferase (PMIPPT)
   ATP + 1-phosphatidyl-1D-myo-inositol 4-phosphate(3-) ⇌ ADP + H+ + phosphatidylinositol 4,5-bisphosphate  (cytosol)
   Genes: QOR44_RS03075 [WP_001127193.1]

Genes: WP_000604245.1, SAG0357_RS114215, SAG0357_RS111935, SAG0357_RS119870, QOR44_RS03075